One subsystem of AGORA2 Parabacteroides sp HGS0025, a genome-scale metabolic model of Parabacteroides sp HGS0025, version 2.01: 4 reactions and 9 genes.
Reactions are grouped by the subsystem they have in other AGORA2 strains.

1. Fumarylacetoacetase, EC 3.7.1.2
   4-fumarylacetoacetate(2-) + H2O -> Acetoacetate + Fumarate + H+  (cytoplasm)
   Genes: HMPREF1212_RS19065

2. prephenate dehydrogenase, EC 1.3.1.12
   NAD+ + Prephenate -> 3-(4-hydroxyphenyl)pyruvate + CO2 + NADH  (cytoplasm)
   Genes: HMPREF1212_RS14825 or HMPREF1212_RS22810

3. Tyrosine Transaminase, EC 2.6.1.1, 2.6.1.5, 2.6.1.57, 2.6.1.9
   2-Oxoglutarate + L-tyrosine <-> 3-(4-hydroxyphenyl)pyruvate + L-glutamate  (cytoplasm)
   Genes: HMPREF1212_RS16890 or HMPREF1212_RS12545 or HMPREF1212_RS01250 or HMPREF1212_RS14815 or HMPREF1212_RS06775 or HMPREF1212_RS14815 or HMPREF1212_RS14815 or HMPREF1212_RS11820

4. PrephenateNADP+ oxidoreductase(decarboxylating), EC 1.3.1.13
   NADP+ + Prephenate -> 3-(4-hydroxyphenyl)pyruvate + CO2 + NADPH  (cytoplasm)
   Genes: HMPREF1212_RS14825

Genes: HMPREF1212_RS19065, HMPREF1212_RS14825, HMPREF1212_RS22810, HMPREF1212_RS16890, HMPREF1212_RS12545, HMPREF1212_RS01250, HMPREF1212_RS14815, HMPREF1212_RS06775, HMPREF1212_RS11820

Subsystem: Tyrosine metabolism